# Microbial metabolism in diverse environments - Leptotrichia hofstadii
KEGG pathway lhf01120
Organism: Leptotrichia hofstadii (Prokaryotes > Bacteria > Fusobacteriota > Leptotrichia)
The steps and any description are KEGG's general ones. This genome's genes are matched to them by orthology.
Only part of this genome's gene assignments is listed here.
Class: Pathway map

Ascorbate degradation, ascorbate => D-xylulose-5P (module M00550, complete in this genome)
(1) Ascorbate <=> L-Ascorbate 6-phosphate. Protein N(pi)-phospho-L-histidine + Ascorbate <=> Protein histidine + L-Ascorbate 6-phosphate (R07671, EC 2.7.1.194). Catalysed by ascorbate PTS system EIIA or EIIAB component: JCM16775_0137, JCM16775_1724; ascorbate PTS system EIIB component: JCM16775_0136, ptxB (JCM16775_1725).
(2) L-Ascorbate 6-phosphate <=> 3-Dehydro-L-gulonate 6-phosphate. Reaction R07677.
(3) 3-Dehydro-L-gulonate 6-phosphate <=> L-Xylulose 5-phosphate. 3-Dehydro-L-gulonate 6-phosphate + H+ <=> L-Xylulose 5-phosphate + CO2 (R07125, EC 4.1.1.85). Catalysed by 3-dehydro-L-gulonate-6-phosphate decarboxylase: ulaD (JCM16775_0138).
(4) L-Xylulose 5-phosphate <=> L-Ribulose 5-phosphate. L-Ribulose 5-phosphate <=> L-Xylulose 5-phosphate (R03244, EC 5.1.3.22). Catalysed by L-ribulose-5-phosphate 3-epimerase: JCM16775_0139.
(5) L-Ribulose 5-phosphate <=> D-Xylulose 5-phosphate (R05850, EC 5.1.3.4). Catalysed by L-ribulose-5-phosphate 4-epimerase: JCM16775_0140.

Phosphate acetyltransferase-acetate kinase pathway, acetyl-CoA => acetate (module M00579, complete in this genome)
(1) Acetyl-CoA <=> Acetyl phosphate. Acetyl-CoA + Orthophosphate <=> CoA + Acetyl phosphate (R00230, EC 2.3.1.8). Catalysed by phosphate acetyltransferase: JCM16775_0237; putative phosphotransacetylase: JCM16775_2443.
(2) Acetyl phosphate <=> Acetate. ATP + Acetate <=> ADP + Acetyl phosphate (R00315, EC 2.7.2.1). Catalysed by acetate kinase: JCM16775_0238.

Reductive pentose phosphate cycle (Calvin cycle) (module M00165, partly present)
(1) CO2 + D-Ribulose 1,5-bisphosphate <=> 3-Phospho-D-glycerate. Reaction R00024.
(2) 3-Phospho-D-glycerate <=> 3-Phospho-D-glyceroyl phosphate. ATP + 3-Phospho-D-glycerate <=> ADP + 3-Phospho-D-glyceroyl phosphate (R01512, EC 2.7.2.3). Catalysed by phosphoglycerate kinase: JCM16775_0173.
(3) 3-Phospho-D-glyceroyl phosphate <=> D-Glyceraldehyde 3-phosphate. D-Glyceraldehyde 3-phosphate + Orthophosphate + NAD+ <=> 3-Phospho-D-glyceroyl phosphate + NADH + H+ (R01061, EC 1.2.1.12). Catalysed by glyceraldehyde 3-phosphate dehydrogenase (phosphorylating): JCM16775_2392.
(4) D-Glyceraldehyde 3-phosphate <=> Glycerone phosphate (R01015, EC 5.3.1.1). Catalysed by triosephosphate isomerase (TIM): JCM16775_0656.
(5) D-Glyceraldehyde 3-phosphate + Glycerone phosphate <=> D-Fructose 1,6-bisphosphate. D-Fructose 1,6-bisphosphate <=> Glycerone phosphate + D-Glyceraldehyde 3-phosphate (R01068, EC 4.1.2.13). Catalysed by fructose-bisphosphate aldolase, class I: fda (JCM16775_0801); fructose-bisphosphate aldolase, class II: JCM16775_2255.
(6) D-Fructose 1,6-bisphosphate <=> D-Fructose 6-phosphate. Reaction R00762.
(7) D-Fructose 6-phosphate + D-Glyceraldehyde 3-phosphate <=> D-Erythrose 4-phosphate + D-Xylulose 5-phosphate (R01067, EC 2.2.1.1). Catalysed by transketolase: JCM16775_0142, JCM16775_1727, JCM16775_1728, JCM16775_2132, JCM16775_2133.
(8) D-Erythrose 4-phosphate + Glycerone phosphate <=> Sedoheptulose 1,7-bisphosphate. Sedoheptulose 1,7-bisphosphate <=> Glycerone phosphate + D-Erythrose 4-phosphate (R01829, EC 4.1.2.13). Catalysed by fructose-bisphosphate aldolase, class I: fda; fructose-bisphosphate aldolase, class II: JCM16775_2255.
(9) From the product of step 7: D-Erythrose 4-phosphate + D-Fructose 6-phosphate <=> Sedoheptulose 7-phosphate + D-Glyceraldehyde 3-phosphate. Reaction R08575.
(10) From the product of step 8: Sedoheptulose 1,7-bisphosphate <=> Sedoheptulose 7-phosphate. Reaction R01845.
(11) Sedoheptulose 7-phosphate + D-Glyceraldehyde 3-phosphate <=> D-Ribose 5-phosphate + D-Xylulose 5-phosphate (R01641, EC 2.2.1.1). Catalysed by transketolase: JCM16775_0142, JCM16775_1727, JCM16775_1728, JCM16775_2132, JCM16775_2133.
(12) D-Ribose 5-phosphate <=> D-Ribulose 5-phosphate (R01056, EC 5.3.1.6). Catalysed by ribose 5-phosphate isomerase B: JCM16775_1226.
(13) From the product of step 11: D-Xylulose 5-phosphate <=> D-Ribulose 5-phosphate. D-Ribulose 5-phosphate <=> D-Xylulose 5-phosphate (R01529, EC 5.1.3.1). Catalysed by ribulose-phosphate 3-epimerase: JCM16775_2250.
(14) D-Ribulose 5-phosphate <=> D-Ribulose 1,5-bisphosphate. Reaction R01523.

Pentose phosphate pathway (Pentose phosphate cycle) (module M00004, partly present)
(1) beta-D-Glucose 6-phosphate <=> D-Glucono-1,5-lactone 6-phosphate. Reaction R02736 or R10907.
(2) D-Glucono-1,5-lactone 6-phosphate <=> 6-Phospho-D-gluconate. Reaction R02035.
(3) 6-Phospho-D-gluconate <=> D-Ribulose 5-phosphate. Reaction R01528 or R10221.
(4) D-Ribulose 5-phosphate <=> D-Xylulose 5-phosphate. Reaction R01529 (JCM16775_2250), as in step 13 of module M00165.
(5) From the product of step 3: D-Ribulose 5-phosphate <=> D-Ribose 5-phosphate. Reaction R01056 (JCM16775_1226), as in step 12 of module M00165.
(6) D-Ribose 5-phosphate + D-Xylulose 5-phosphate <=> Sedoheptulose 7-phosphate + D-Glyceraldehyde 3-phosphate. Reaction R01641 (JCM16775_0142, JCM16775_1727, JCM16775_1728, JCM16775_2132, JCM16775_2133), as in step 11 of module M00165.
(7) Sedoheptulose 7-phosphate + D-Glyceraldehyde 3-phosphate <=> D-Erythrose 4-phosphate + D-Fructose 6-phosphate. Reaction R08575.
(8) D-Erythrose 4-phosphate + D-Xylulose 5-phosphate <=> D-Fructose 6-phosphate + D-Glyceraldehyde 3-phosphate. Reaction R01067 (JCM16775_0142, JCM16775_1727, JCM16775_1728, JCM16775_2132, JCM16775_2133), as in step 7 of module M00165.
(9) D-Fructose 6-phosphate <=> alpha-D-Glucose 6-phosphate. alpha-D-Glucose 6-phosphate <=> D-Fructose 6-phosphate (R13199, EC 5.3.1.9). Catalysed by glucose-6-phosphate isomerase: pgi (JCM16775_0148).
(10) alpha-D-Glucose 6-phosphate <=> beta-D-Glucose 6-phosphate (R02739, EC 5.3.1.9). Catalysed by glucose-6-phosphate isomerase: pgi.

C4-dicarboxylic acid cycle, phosphoenolpyruvate carboxykinase type (module M00170, partly present)
(1) Phosphoenolpyruvate <=> Oxaloacetate. Orthophosphate + Oxaloacetate <=> H2O + Phosphoenolpyruvate + CO2 (R00345, EC 4.1.1.31). Catalysed by phosphoenolpyruvate carboxylase: JCM16775_2071.
(2) Oxaloacetate <=> L-Aspartate. Reaction R00355.
(3) L-Aspartate <=> Oxaloacetate. Reaction R00355.
(4) Oxaloacetate <=> Phosphoenolpyruvate. ATP + Oxaloacetate <=> ADP + Phosphoenolpyruvate + CO2 (R00341, EC 4.1.1.49). Catalysed by phosphoenolpyruvate carboxykinase (ATP): JCM16775_0022.

Further reactions
- Acetyl-CoA <=> Malonyl-CoA. ATP + Acetyl-CoA + HCO3- <=> ADP + Orthophosphate + Malonyl-CoA (R00742, EC 6.4.1.2). Catalysed by acetyl-CoA carboxylase, biotin carboxylase subunit: JCM16775_2000; acetyl-CoA carboxylase carboxyl transferase subunit alpha: JCM16775_2090; acetyl-CoA carboxylase carboxyl transferase subunit beta: JCM16775_2091; acetyl-CoA carboxylase biotin carboxyl carrier protein: JCM16775_1999, JCM16775_2186.
- Acetaldehyde <=> Acetyl-CoA. Acetaldehyde + CoA + NAD+ <=> Acetyl-CoA + NADH + H+ (R00228, EC 1.2.1.10). Catalysed by acetaldehyde dehydrogenase (acetylating): JCM16775_2445; acetaldehyde dehydrogenase / alcohol dehydrogenase: JCM16775_2076.
- Acetyl-CoA <=> Pyruvate. 2 Reduced ferredoxin + Acetyl-CoA + CO2 + 2 H+ <=> 2 Oxidized ferredoxin + Pyruvate + CoA (R01196, EC 1.2.7.1). Catalysed by pyruvate-ferredoxin/flavodoxin oxidoreductase: JCM16775_2036.
- Acetyl-CoA <=> Pyruvate. Pyruvate + CoA + Oxidized flavodoxin <=> Acetyl-CoA + CO2 + Reduced flavodoxin (R10866, EC 1.2.8.1). Catalysed by pyruvate-ferredoxin/flavodoxin oxidoreductase: JCM16775_2036.
- Isocitrate <=> cis-Aconitate. Isocitrate <=> cis-Aconitate + H2O (R01900, EC 4.2.1.3). Catalysed by aconitate hydratase A / 2-methylisocitrate dehydratase: JCM16775_1140.
- cis-Aconitate <=> Citrate. Citrate <=> cis-Aconitate + H2O (R01325, EC 4.2.1.3). Catalysed by aconitate hydratase A / 2-methylisocitrate dehydratase: JCM16775_1140.
- Oxaloacetate + Acetyl-CoA <=> Citrate. Citrate + CoA <=> Acetyl-CoA + H2O + Oxaloacetate (R00351, EC 2.3.3.5). Catalysed by 2-methylcitrate synthase: JCM16775_1142.
- L-Lysine <=> D-Lysine (R00460, EC 5.1.1.10). Catalysed by amino-acid racemase: JCM16775_1014.
- Glycine <=> L-Serine. 5,10-Methylenetetrahydrofolate + Glycine + H2O <=> Tetrahydrofolate + L-Serine (R00945, EC 2.1.2.1). Catalysed by glycine hydroxymethyltransferase: glyA (JCM16775_1108).
- 2-Phospho-D-glycerate <=> Phosphoenolpyruvate. 2-Phospho-D-glycerate <=> Phosphoenolpyruvate + H2O (R00658, EC 4.2.1.11). Catalysed by enolase 1/2/3: eno (JCM16775_0290).
- Formate + Tetrahydrofolate <=> 10-Formyltetrahydrofolate. Tetrahydrofolate + Formate + ATP <=> ADP + Orthophosphate + 10-Formyltetrahydrofolate (R00943, EC 6.3.4.3). Catalysed by formate--tetrahydrofolate ligase: JCM16775_0811.
- 10-Formyltetrahydrofolate <=> 5,10-Methenyltetrahydrofolate. 5,10-Methenyltetrahydrofolate + H2O <=> 10-Formyltetrahydrofolate + H+ (R01655, EC 3.5.4.9). Catalysed by methylenetetrahydrofolate dehydrogenase (NADP+) / methenyltetrahydrofolate cyclohydrolase: JCM16775_2187.
- 5,10-Methenyltetrahydrofolate <=> 5,10-Methylenetetrahydrofolate. 5,10-Methylenetetrahydrofolate + NADP+ <=> 5,10-Methenyltetrahydrofolate + NADPH (R01220, EC 1.5.1.5). Catalysed by methylenetetrahydrofolate dehydrogenase (NADP+) / methenyltetrahydrofolate cyclohydrolase: JCM16775_2187.
- 5,10-Methylenetetrahydrofolate <=> 5-Methyltetrahydrofolate. 5-Methyltetrahydrofolate + NAD+ <=> 5,10-Methylenetetrahydrofolate + NADH + H+ (R07168, EC 1.5.1.54). Catalysed by methylenetetrahydrofolate reductase (NADH): JCM16775_2089.
- L-Aspartate <=> 4-Phospho-L-aspartate. ATP + L-Aspartate <=> ADP + 4-Phospho-L-aspartate (R00480, EC 2.7.2.4). Catalysed by aspartate kinase: JCM16775_1118, JCM16775_1456.
- 4-Phospho-L-aspartate <=> L-Aspartate 4-semialdehyde. L-Aspartate 4-semialdehyde + Orthophosphate + NADP+ <=> 4-Phospho-L-aspartate + NADPH + H+ (R02291, EC 1.2.1.11). Catalysed by aspartate-semialdehyde dehydrogenase: JCM16775_1828.
- D-Fructose 6-phosphate <=> D-Fructose 1,6-bisphosphate. ATP + D-Fructose 6-phosphate <=> ADP + D-Fructose 1,6-bisphosphate (R00756, EC 2.7.1.11). Catalysed by 6-phosphofructokinase 1: JCM16775_1428.
- Sulfate <=> Adenylyl sulfate. ATP + Sulfate <=> Diphosphate + Adenylyl sulfate (R00529, EC 2.7.7.4). Catalysed by sulfate adenylyltransferase subunit 1: JCM16775_2041; sulfate adenylyltransferase subunit 2: JCM16775_2042.
- Sulfite <=> Hydrogen sulfide. Hydrogen sulfide + 3 NADP+ + 3 H2O <=> Sulfite + 3 NADPH + 3 H+ (R00858, EC 1.8.1.2). Catalysed by anaerobic sulfite reductase subunit C: JCM16775_1242; anaerobic sulfite reductase subunit A: JCM16775_1244; anaerobic sulfite reductase subunit B: JCM16775_1243.
- Sulfite <=> Hydrogen sulfide. Hydrogen sulfide + 6 Oxidized ferredoxin + 3 H2O <=> Sulfite + 6 Reduced ferredoxin + 6 H+ (R00859, EC 1.8.7.1). Catalysed by sulfite reductase (ferredoxin): JCM16775_2046.
- Adenylyl sulfate <=> Sulfite. AMP + Sulfite + FAD <=> Adenylyl sulfate + FADH2 (R08553, EC 1.8.99.2). Catalysed by adenylylsulfate reductase, subunit A: JCM16775_2044; adenylylsulfate reductase, subunit B: JCM16775_2043.
- (Z)-But-2-ene-1,2,3-tricarboxylate <=> (2S,3R)-3-Hydroxybutane-1,2,3-tricarboxylate. (2S,3R)-3-Hydroxybutane-1,2,3-tricarboxylate <=> (Z)-But-2-ene-1,2,3-tricarboxylate + H2O (R04425, EC 4.2.1.99). Catalysed by aconitate hydratase A / 2-methylisocitrate dehydratase: JCM16775_1140.
- Ethylene glycol <=> Glycolaldehyde. Ethylene glycol + NAD+ <=> Glycolaldehyde + NADH + H+ (R01781, EC 1.1.1.77). Catalysed by lactaldehyde reductase: JCM16775_0670.
- Pyruvate <=> Phosphoenolpyruvate. ATP + Pyruvate <=> ADP + Phosphoenolpyruvate (R00200, EC 2.7.1.40). Catalysed by pyruvate kinase: JCM16775_1427.
- Pyruvate <=> Acetyl-CoA. Pyruvate + CoA + NAD+ <=> Acetyl-CoA + CO2 + NADH + H+ (R00209, EC 1.2.1.104). Catalysed by pyruvate dehydrogenase E1 component subunit alpha: JCM16775_0836; pyruvate dehydrogenase E1 component subunit beta: JCM16775_0837; dihydrolipoyl dehydrogenase: lpdA (JCM16775_0839); pyruvate dehydrogenase E2 component (dihydrolipoyllysine-residue acetyltransferase): JCM16775_0838.
- Pyruvate <=> Acetyl-CoA. Acetyl-CoA + Formate <=> CoA + Pyruvate (R00212, EC 2.3.1.54). Catalysed by formate C-acetyltransferase: pflB (JCM16775_2143).
- L-Glutamate <=> 2-Oxoglutarate. L-Glutamate + NAD+ + H2O <=> 2-Oxoglutarate + Ammonia + NADH + H+ (R00243, EC 1.4.1.2). Catalysed by glutamate dehydrogenase: JCM16775_2239.
- 2-Oxoglutarate <=> Succinyl-CoA. 2-Oxoglutarate + CoA + NAD+ <=> Succinyl-CoA + CO2 + NADH + H+ (R08549, EC 1.2.1.105). Catalysed by dihydrolipoyl dehydrogenase: lpdA.
- L-Glutamate <=> L-Glutamyl-tRNA(Glu). tRNA(Glu) + L-Glutamate + ATP <=> L-Glutamyl-tRNA(Glu) + Diphosphate + AMP (R05578, EC 6.1.1.17). Catalysed by glutamyl-tRNA synthetase: JCM16775_1240.
- L-Glutamyl-tRNA(Glu) <=> (S)-4-Amino-5-oxopentanoate. L-Glutamyl-tRNA(Glu) + NADPH + H+ <=> (S)-4-Amino-5-oxopentanoate + tRNA(Glu) + NADP+ (R04109, EC 1.2.1.70). Catalysed by glutamyl-tRNA reductase: JCM16775_2466.
- (S)-4-Amino-5-oxopentanoate <=> 5-Aminolevulinate. 5-Aminolevulinate <=> (S)-4-Amino-5-oxopentanoate (R02272, EC 5.4.3.8). Catalysed by glutamate-1-semialdehyde 2,1-aminomutase: JCM16775_1003.
- 5-Aminolevulinate <=> Porphobilinogen. 2 5-Aminolevulinate <=> Porphobilinogen + 2 H2O (R00036, EC 4.2.1.24). Catalysed by porphobilinogen synthase: JCM16775_0462.
- Porphobilinogen <=> Hydroxymethylbilane. 4 Porphobilinogen + H2O <=> Hydroxymethylbilane + 4 Ammonia (R00084, EC 2.5.1.61). Catalysed by hydroxymethylbilane synthase: hemC (JCM16775_2467).
- Hydroxymethylbilane <=> Uroporphyrinogen III. Hydroxymethylbilane <=> Uroporphyrinogen III + H2O (R03165, EC 4.2.1.75). Catalysed by uroporphyrinogen III methyltransferase / synthase: JCM16775_2468.
- Uroporphyrinogen III <=> Precorrin 2. 2 S-Adenosyl-L-methionine + Uroporphyrinogen III <=> 2 S-Adenosyl-L-homocysteine + Precorrin 2 (R03194, EC 2.1.1.107). Catalysed by uroporphyrinogen III methyltransferase / synthase: JCM16775_2468.
- Isocitrate <=> 2-Oxoglutarate. Isocitrate + NAD+ <=> 2-Oxoglutarate + CO2 + NADH + H+ (R00709, EC 1.1.1.41). Catalysed by isocitrate dehydrogenase (NAD+): JCM16775_1141.
- 3-Phospho-D-glycerate <=> 3-Phosphonooxypyruvate. 3-Phospho-D-glycerate + NAD+ <=> 3-Phosphonooxypyruvate + NADH + H+ (R01513, EC 1.1.1.95). Catalysed by D-3-phosphoglycerate dehydrogenase / 2-oxoglutarate reductase: JCM16775_1514.
- D-Glyceraldehyde 3-phosphate <=> 3-Phospho-D-glycerate. D-Glyceraldehyde 3-phosphate + NADP+ + H2O <=> 3-Phospho-D-glycerate + NADPH + H+ (R01058, EC 1.2.1.9). Catalysed by glyceraldehyde-3-phosphate dehydrogenase (NADP+): JCM16775_2204.
- D-Ribose 5-phosphate <=> 5-Phospho-alpha-D-ribose 1-diphosphate. ATP + D-Ribose 5-phosphate <=> AMP + 5-Phospho-alpha-D-ribose 1-diphosphate (R01049, EC 2.7.6.1). Catalysed by ribose-phosphate pyrophosphokinase: JCM16775_0269.
- Glutaconyl-1-CoA <=> Crotonoyl-CoA. Glutaconyl-1-CoA <=> Crotonoyl-CoA + CO2 (R03028, EC 1.3.8.6, 7.2.4.5). Catalysed by carboxybiotin decarboxylase: JCM16775_0027; glutaconyl-CoA/methylmalonyl-CoA decarboxylase subunit gamma: JCM16775_0026; glutaconyl-CoA/methylmalonyl-CoA decarboxylase subunit delta: JCM16775_0025.
- L-Serine <=> O-Acetyl-L-serine. L-Serine + Acetyl-CoA <=> O-Acetyl-L-serine + CoA (R00586, EC 2.3.1.30). Catalysed by serine O-acetyltransferase: JCM16775_0055.
- Hydrogen sulfide + O-Acetyl-L-serine <=> Acetate + L-Cysteine. O-Acetyl-L-serine + Hydrogen sulfide <=> L-Cysteine + Acetate (R00897, EC 2.5.1.47). Catalysed by cysteine synthase: JCM16775_0056.
- L-Serine <=> 5,10-Methylenetetrahydromethanopterin. L-Serine + 5,6,7,8-Tetrahydromethanopterin <=> 5,10-Methylenetetrahydromethanopterin + Glycine + H2O (R09099, EC 2.1.2.1). Catalysed by glycine hydroxymethyltransferase: glyA.
- 2-Phospho-D-glycerate <=> 3-Phospho-D-glycerate (R01518, EC 5.4.2.11, 5.4.2.12). Catalysed by 2,3-bisphosphoglycerate-dependent phosphoglycerate mutase: JCM16775_0273; 2,3-bisphosphoglycerate-independent phosphoglycerate mutase: JCM16775_0625.
- alpha-D-Glucose 6-phosphate <=> beta-D-Fructose 6-phosphate (R02740, EC 5.3.1.9). Catalysed by glucose-6-phosphate isomerase: pgi.
- L-Aspartate 4-semialdehyde <=> (2S,4S)-4-Hydroxy-2,3,4,5-tetrahydrodipicolinate. L-Aspartate 4-semialdehyde + Pyruvate <=> (2S,4S)-4-Hydroxy-2,3,4,5-tetrahydrodipicolinate + H2O (R10147, EC 4.3.3.7). Catalysed by 4-hydroxy-tetrahydrodipicolinate synthase: JCM16775_1122.
- Ammonia <=> L-Glutamine. ATP + L-Glutamate + Ammonia <=> ADP + Orthophosphate + L-Glutamine (R00253, EC 6.3.1.2). Catalysed by glutamine synthetase: JCM16775_0509.
- 3'-Phosphoadenylyl sulfate <=> Adenylyl sulfate. 3'-Phosphoadenylyl sulfate + H2O <=> Adenylyl sulfate + Orthophosphate (R00508, EC 3.1.3.7). Catalysed by bifunctional oligoribonuclease and PAP phosphatase NrnA: JCM16775_0128.
- Hydrogen sulfide <=> Sulfite. Sulfite + 3 NADH + 3 H+ <=> Hydrogen sulfide + 3 NAD+ + 3 H2O (R10146). Catalysed by anaerobic sulfite reductase subunit C: JCM16775_1242; anaerobic sulfite reductase subunit A: JCM16775_1244; anaerobic sulfite reductase subunit B: JCM16775_1243.
- Thiosulfate <=> Sulfite. Thiosulfate + Cyanide ion <=> Sulfite + Thiocyanate (R01931, EC 2.8.1.1). Catalysed by thiosulfate sulfurtransferase: JCM16775_0882.
- D-Glucose 1-phosphate <=> UDP-glucose. UTP + D-Glucose 1-phosphate <=> Diphosphate + UDP-glucose (R00289, EC 2.7.7.9). Catalysed by UTP--glucose-1-phosphate uridylyltransferase: JCM16775_1300.
- (R)-Lactate <=> Pyruvate. (R)-Lactate + NAD+ <=> Pyruvate + NADH + H+ (R00704, EC 1.1.1.28). Catalysed by D-lactate dehydrogenase: JCM16775_1579.
- Ethanol <=> Acetaldehyde. Ethanol + NAD+ <=> Acetaldehyde + NADH + H+ (R00754, EC 1.1.1.1). Catalysed by acetaldehyde dehydrogenase / alcohol dehydrogenase: JCM16775_2076; alcohol dehydrogenase, propanol-preferring: JCM16775_1962.
- D-Fructose 1-phosphate <=> Glycerone phosphate. D-Fructose 1-phosphate <=> Glycerone phosphate + D-Glyceraldehyde (R02568, EC 4.1.2.13). Catalysed by fructose-bisphosphate aldolase, class I: fda; fructose-bisphosphate aldolase, class II: JCM16775_2255.
- D-Glucose 1-phosphate <=> alpha-D-Glucose. D-Glucose 1-phosphate + H2O <=> alpha-D-Glucose + Orthophosphate (R00947, EC 3.1.3.10). Catalysed by glucose-1-phosphatase: JCM16775_2283.
- beta-D-Glucose <=> beta-D-Glucose 6-phosphate. ATP + beta-D-Glucose <=> ADP + beta-D-Glucose 6-phosphate (R01600, EC 2.7.1.2). Catalysed by glucokinase: JCM16775_1148.
- alpha-D-Glucose <=> alpha-D-Glucose 6-phosphate. ATP + alpha-D-Glucose <=> ADP + alpha-D-Glucose 6-phosphate (R01786, EC 2.7.1.2). Catalysed by glucokinase: JCM16775_1148.
- D-Glucose 1-phosphate <=> alpha-D-Glucose 6-phosphate (R00959, EC 5.4.2.2). Catalysed by phosphoglucomutase: JCM16775_0208.
- Butanal <=> Butanoyl-CoA. Butanal + CoA + NAD+ <=> Butanoyl-CoA + NADH + H+ (R01172, EC 1.2.1.10). Catalysed by acetaldehyde dehydrogenase (acetylating): JCM16775_2445; acetaldehyde dehydrogenase / alcohol dehydrogenase: JCM16775_2076.
- Butanoyl-CoA <=> Crotonoyl-CoA. Butanoyl-CoA + NAD+ <=> Crotonoyl-CoA + NADH + H+ (R01171, EC 1.3.1.44). Catalysed by enoyl-[acyl-carrier protein] reductase / trans-2-enoyl-CoA reductase (NAD+): JCM16775_1698.
- L-Homoserine <=> O-Phospho-L-homoserine. ATP + L-Homoserine <=> ADP + O-Phospho-L-homoserine (R01771, EC 2.7.1.39). Catalysed by homoserine kinase: JCM16775_1513.
- O-Phospho-L-homoserine <=> L-Threonine. O-Phospho-L-homoserine + H2O <=> L-Threonine + Orthophosphate (R01466, EC 4.2.3.1). Catalysed by threonine synthase: JCM16775_1423.
- L-Homoserine <=> L-Aspartate 4-semialdehyde. L-Homoserine + NAD+ <=> L-Aspartate 4-semialdehyde + NADH + H+ (R01773, EC 1.1.1.3). Catalysed by homoserine dehydrogenase: JCM16775_1457.
- L-Homoserine <=> L-Aspartate 4-semialdehyde. L-Homoserine + NADP+ <=> L-Aspartate 4-semialdehyde + NADPH + H+ (R01775, EC 1.1.1.3). Catalysed by homoserine dehydrogenase: JCM16775_1457.
- L-Homoserine <=> O-Succinyl-L-homoserine. Succinyl-CoA + L-Homoserine <=> CoA + O-Succinyl-L-homoserine (R01777, EC 2.3.1.46). Catalysed by homoserine O-succinyltransferase/O-acetyltransferase: JCM16775_1376.
- L-Rhamnulose <=> L-Rhamnulose 1-phosphate. ATP + L-Rhamnulose <=> ADP + L-Rhamnulose 1-phosphate (R03014, EC 2.7.1.5). Catalysed by rhamnulokinase: JCM16775_0907.
- (S)-Lactate <=> (S)-Malate. (S)-Malate <=> (S)-Lactate + CO2 (R11074, EC 4.1.1.101). Catalysed by malolactic enzyme: JCM16775_1402.
- LL-2,6-Diaminoheptanedioate <=> meso-2,6-Diaminoheptanedioate (R02735, EC 5.1.1.7). Catalysed by diaminopimelate epimerase: JCM16775_1121.
- meso-2,6-Diaminoheptanedioate <=> L-Lysine. meso-2,6-Diaminoheptanedioate <=> L-Lysine + CO2 (R00451, EC 4.1.1.20). Catalysed by diaminopimelate decarboxylase: JCM16775_1117.
- L-Fucose <=> L-Fuculose (R03163, EC 5.3.1.25, 5.3.1.3). Catalysed by L-fucose/D-arabinose isomerase: fucI (JCM16775_0903).
- L-Fuculose 1-phosphate <=> (S)-Lactaldehyde + Glycerone phosphate. L-Fuculose 1-phosphate <=> Glycerone phosphate + (S)-Lactaldehyde (R02262, EC 4.1.2.17). Catalysed by L-fuculose-phosphate aldolase: JCM16775_0908.
- D-Fructose <=> D-Fructose 1-phosphate. Protein N(pi)-phospho-L-histidine + D-Fructose <=> Protein histidine + D-Fructose 1-phosphate (R03232, EC 2.7.1.202). Catalysed by fructose PTS system EIIBC or EIIC component: JCM16775_0695.
- D-Allose 6-phosphate <=> D-Allulose 6-phosphate (R09030, EC 5.3.1.6). Catalysed by ribose 5-phosphate isomerase B: JCM16775_1226.
- 2,3,4,5-Tetrahydrodipicolinate <=> (2S,4S)-4-Hydroxy-2,3,4,5-tetrahydrodipicolinate. 2,3,4,5-Tetrahydrodipicolinate + NAD+ + H2O <=> (2S,4S)-4-Hydroxy-2,3,4,5-tetrahydrodipicolinate + NADH + H+ (R04198, EC 1.17.1.8). Catalysed by 4-hydroxy-tetrahydrodipicolinate reductase: JCM16775_1884.
- 2,3,4,5-Tetrahydrodipicolinate <=> (2S,4S)-4-Hydroxy-2,3,4,5-tetrahydrodipicolinate. 2,3,4,5-Tetrahydrodipicolinate + NADP+ + H2O <=> (2S,4S)-4-Hydroxy-2,3,4,5-tetrahydrodipicolinate + NADPH + H+ (R04199, EC 1.17.1.8). Catalysed by 4-hydroxy-tetrahydrodipicolinate reductase: JCM16775_1884.
- N-Succinyl-LL-2,6-diaminoheptanedioate <=> N-Succinyl-2-L-amino-6-oxoheptanedioate. N-Succinyl-LL-2,6-diaminoheptanedioate + 2-Oxoglutarate <=> N-Succinyl-2-L-amino-6-oxoheptanedioate + L-Glutamate (R04475, EC 2.6.1.17). Catalysed by acetylornithine/N-succinyldiaminopimelate aminotransferase: JCM16775_1898.
- Chloroacetic acid <=> Glycolate. Chloroacetic acid + H2O <=> Glycolate + Hydrochloric acid (R05287, EC 3.8.1.2). Catalysed by 2-haloacid dehalogenase: JCM16775_1862.
- trans-3-Chloro-2-propene-1-ol <=> trans-3-Chloroallyl aldehyde. trans-3-Chloro-2-propene-1-ol + NAD+ <=> trans-3-Chloroallyl aldehyde + NADH + H+ (R05233, EC 1.1.1.1). Catalysed by acetaldehyde dehydrogenase / alcohol dehydrogenase: JCM16775_2076; alcohol dehydrogenase, propanol-preferring: JCM16775_1962.
- cis-3-Chloro-2-propene-1-ol <=> cis-3-Chloroallyl aldehyde. cis-3-Chloro-2-propene-1-ol + NAD+ <=> cis-3-Chloroallyl aldehyde + NADH + H+ (R05234, EC 1.1.1.1). Catalysed by acetaldehyde dehydrogenase / alcohol dehydrogenase: JCM16775_2076; alcohol dehydrogenase, propanol-preferring: JCM16775_1962.
- 1-Hydroxymethylnaphthalene <=> 1-Naphthaldehyde. 1-Hydroxymethylnaphthalene + NAD+ <=> 1-Naphthaldehyde + NADH + H+ (R06917, EC 1.1.1.1). Catalysed by acetaldehyde dehydrogenase / alcohol dehydrogenase: JCM16775_2076; alcohol dehydrogenase, propanol-preferring: JCM16775_1962.
- (2-Naphthyl)methanol <=> 2-Naphthaldehyde. (2-Naphthyl)methanol + NAD+ <=> 2-Naphthaldehyde + NADH + H+ (R06927, EC 1.1.1.1). Catalysed by acetaldehyde dehydrogenase / alcohol dehydrogenase: JCM16775_2076; alcohol dehydrogenase, propanol-preferring: JCM16775_1962.

Other genes on the map
- JCM16775_0902: transporter [K02431; EC 5.1.3.29]

Modules complete in this genome
- Ascorbate degradation, ascorbate => D-xylulose-5P (M00550)
- Phosphate acetyltransferase-acetate kinase pathway, acetyl-CoA => acetate (M00579)

Related pathways
- Glycolysis / Gluconeogenesis; Citrate cycle (TCA cycle); Pentose phosphate pathway; Pentose and glucuronate interconversions; Fructose and mannose metabolism; Ascorbate and aldarate metabolism; Purine metabolism; Glycine, serine and threonine metabolism; Lysine biosynthesis; Lysine degradation; Tyrosine metabolism; Phenylalanine metabolism; Inositol phosphate metabolism; Pyruvate metabolism; Chloroalkane and chloroalkene degradation; Naphthalene degradation; Glyoxylate and dicarboxylate metabolism; Methane metabolism; Carbon fixation by Calvin cycle; Other carbon fixation pathways; Vitamin B6 metabolism; Nicotinate and nicotinamide metabolism; Limonene degradation; Nitrogen metabolism; Sulfur metabolism
